Cell Envelope Biosynthesis in Methylomonas koyamae
Subsystem of ModelSeed_model_Methylomonas_koyamae (xinlia/BuildGEM), a genome-scale metabolic model of Methylomonas koyamae. It holds 11 reactions and 6 genes.
The model file names no subsystems; reactions are grouped by the subsystem or pathway that their identifiers have in BiGG, VMH, KEGG or MetaCyc, so a group may be only a fragment of its pathway.

1. acyl-[acyl-carrier-protein] synthetase  (n-C16:1), EC 6.2.1.20
   ATP + ACP + hexadecenoate => PPi + AMP + 2 H+ + Hexadecenoyl-ACP  (cytosol)
   Genes: (MKFW12EY_RS17060 and MKFW12EY_RS15775 and MKFW12EY_RS17055) or MKFW12EY_RS09585 or MKFW12EY_RS09585
   MetaNetX MNXR135718

2. 3-hydroxyacyl-[acyl-carrier-protein] dehydratase (n-C4:0), EC 4.2.1.58
   (R)-3-Hydroxyacyl-[acyl-carrier protein] <=> H2O + But-2-enoyl-[acyl-carrier protein]  (cytosol)
   Genes: MKFW12EY_RS12885
   MetaNetX MNXR94885

3. palmitate-[acyl-carrier-protein] ligase, EC 6.2.1.20
   ATP + Palmitate + ACP => PPi + AMP + 2 H+ + Palmitoyl-ACP  (cytosol)
   Genes: MKFW12EY_RS09585 or MKFW12EY_RS09585
   MetaNetX MNXR135717, MNXR117986

4. acyl-[acyl-carrier-protein] synthetase  (n-C8:0), EC 6.2.1.20, 6.2.1.47
   ATP + octanoate + ACP => PPi + AMP + H+ + Octanoyl-ACP  (cytosol)
   Genes: MKFW12EY_RS09585 or MKFW12EY_RS09585
   Rhea 28023; MetaNetX MNXR121825

5. 3-hydroxyacyl-[acyl-carrier-protein] dehydratase (n-C12:1), EC 4.2.1.61
   (R)-3-hydroxy-cis-dodec-5-enoyl-[acyl-carrier protein] <=> H2O + trans-3-cis-5-dodecenoyl-[acyl-carrier protein]  (cytosol)
   Genes: MKFW12EY_RS12885 or MKFW12EY_RS06705
   MetaNetX MNXR94878

6. 3-hydroxyacyl-[acyl-carrier-protein] dehydratase (n-C18:1), EC 4.2.1.61
   (R)-3-hydroxy-cis-vacc-11-enoyl-[acyl-carrier protein] <=> H2O + trans-3-cis-11-vacceoyl-[acyl-carrier protein]  (cytosol)
   Genes: MKFW12EY_RS12885 or MKFW12EY_RS06705
   MetaNetX MNXR94884

7. 3-hydroxyacyl-[acyl-carrier-protein] dehydratase (n-C16:1), EC 4.2.1.61
   (R)-3-hydroxy-cis-palm-9-eoyl-[acyl-carrier protein] <=> H2O + trans-3-cis-9-palmitoleoyl-[acyl-carrier protein]  (cytosol)
   Genes: MKFW12EY_RS12885
   MetaNetX MNXR94882

8. laurate-[acyl-carrier-protein] ligase, EC 6.2.1.20
   ATP + ddca + ACP => PPi + AMP + H+ + Dodecanoyl-ACP  (cytosol)
   Genes: (MKFW12EY_RS17060 and MKFW12EY_RS15775 and MKFW12EY_RS17055) or MKFW12EY_RS09585 or MKFW12EY_RS09585
   MetaNetX MNXR117984

9. 3-hydroxyacyl-[acyl-carrier-protein] dehydratase (n-C18:0), EC 4.2.1.61
   R-3-Hydroxyoctadecanoyl-acyl-carrierprotein- <=> H2O + trans-octadec-2-enoyl-[acyl-carrier protein]  (cytosol)
   Genes: MKFW12EY_RS06705

10. acyl-[acyl-carrier-protein] synthetase  (n-C14:1), EC 6.2.1.20
   ATP + ACP + tetradecenoate => PPi + AMP + 2 H+ + Tetradecenoyl-ACP  (cytosol)
   Genes: MKFW12EY_RS17060 and MKFW12EY_RS15775 and MKFW12EY_RS17055
   MetaNetX MNXR135716

11. 3-hydroxyacyl-[acyl-carrier-protein] dehydratase (n-C14:1), EC 4.2.1.61
   (R)-3-hydroxy-cis-myristol-7-eoyl-[acyl-carrier protein] <=> H2O + trans-3-cis-7-myristoleoyl-[acyl-carrier protein]  (cytosol)
   Genes: MKFW12EY_RS12885 or MKFW12EY_RS06705
   MetaNetX MNXR94880

Genes: MKFW12EY_RS17060, MKFW12EY_RS15775, MKFW12EY_RS17055, MKFW12EY_RS09585, MKFW12EY_RS12885, MKFW12EY_RS06705